Porphyrin and chlorophyll metabolism in Lactiplantibacillus plantarum
Subsystem of Lactobacillus plantarum strain 8 RA-3 (Tjmoutinho/Lactobacillus), a genome-scale metabolic model of Lactiplantibacillus plantarum. It holds 17 reactions and 4 genes.
The model file names no subsystems; reactions are grouped by the subsystem or pathway that their identifiers have in BiGG, VMH, KEGG or MetaCyc, so a group may be only a fragment of its pathway.

1. L-Glutamate:tRNA(Glu) ligase (AMP-forming), EC 6.1.1.17, 6.1.1.24
   ATP + L-Glutamate + tRNA-Glu -> PPi + AMP + H+ + L-Glutamyl-tRNA-Glu  (cytosol)
   Genes: 1590_._172_._peg_._979

2. precorrin-8X methylmutase, EC 5.4.1.2, 5.4.99.60
   2 H+ + Cobalt-precorrin 8 <-> Cobyrinate  (cytosol)
   Genes: 1590_._172_._peg_._77

3. Precorrin 8X 11,12-methylmutase, EC 5.4.1.2, 5.4.99.61
   3 H+ + Precorrin 8 <-> Hydrogenobyrinate  (cytosol)
   Genes: 1590_._172_._peg_._77

4. protoheme ferro-lyase (protoporphyrin-forming), EC 4.99.1.1
   Protoporphyrin + Fe2+ <-> Heme + 2 H+  (cytosol)
   Genes: 1590_._172_._peg_._1631

5. ATP:cobinamide Cobeta-adenosyltransferase, EC 2.5.1.17
   ATP + H+ + Cobinamide -> Triphosphate + Adenosyl cobinamide  (cytosol)

6. Adenosyl cobinamide kinase, EC 2.7.1.156
   ATP + Adenosyl cobinamide <-> ADP + H+ + Adenosyl cobinamide phosphate  (cytosol)
   Genes: 1590_._172_._peg_._2622

7. rxn04413, EC 2.7.1.156
   GTP + Adenosyl cobinamide <-> GDP + H+ + Adenosyl cobinamide phosphate  (cytosol)
   Genes: 1590_._172_._peg_._2622

8. Adenosyl cobinamide phosphate guanyltransferase, EC 2.7.7.62
   GTP + Adenosyl cobinamide phosphate -> PPi + H+ + Adenosylcobinamide-GDP  (cytosol)

9. Adenosylcobalamin 5'-phosphate synthase, EC 2.7.8.26
   alpha-Ribazole + Adenosylcobinamide-GDP -> H+ + GMP + Calomide  (cytosol)

10. Protoporphyrinogen-IX:oxygen oxidoreductase, EC 1.3.3.4
   6 H2O + 2 Protoporphyrin -> 3 O2 + 2 ProtoporphyrinogenIX  (cytosol)

11. Coproporphyrinogen:oxygen oxidoreductase(decarboxylating), EC 1.3.3.3
   2 H2O + 2 CO2 + ProtoporphyrinogenIX -> O2 + 2 H+ + CoproporphyrinogenIII  (cytosol)

12. Uroporphyrinogen-III carboxy-lyase, EC 4.1.1.37
   4 CO2 + CoproporphyrinogenIII -> 4 H+ + UroporphyrinogenIII  (cytosol)

13. S-Adenosyl-L-methionine:uroporphyrin-III C-methyltransferase, EC 2.1.1.107
   2 S-Adenosyl-L-methionine + UroporphyrinogenIII -> 2 S-Adenosyl-homocysteine + H+ + Precorrin 2  (cytosol)

14. S-Adenosyl-L-methionine:uroporphyrin-III C-methyltransferase, EC 1.3.1.76
   NAD + Precorrin 2 -> NADH + 2 H+ + Sirohydrochlorin  (cytosol)

15. S-Adenosyl-L-methionine:uroporphyrin-III C-methyltransferase, EC 4.99.1.4
   Sirohydrochlorin + Fe2+ -> 2 H+ + Siroheme  (cytosol)

16. Nicotinate-nucleotide:dimethylbenzimidazole phospho-D-ribosyltransferase, EC 2.4.2.21
   Nicotinate ribonucleotide + Dimethylbenzimidazole -> H+ + Niacin + alpha-Ribazole 5'-phosphate  (cytosol)

17. alpha-ribazole 5-phosphate phosphatase, EC 3.1.3.73
   H2O + alpha-Ribazole 5'-phosphate -> Phosphate + alpha-Ribazole  (cytosol)

Genes: 1590_._172_._peg_._979, 1590_._172_._peg_._2622, 1590_._172_._peg_._77, 1590_._172_._peg_._1631